Inositol phosphate metabolism in Coprococcus catus GD/7
Subsystem of AGORA 1.03 Coprococcus catus GD/7, a genome-scale metabolic model of Coprococcus catus GD/7. It holds 3 reactions and 1 gene.

reaction | equation | compartment | EC | gene rule | PMID
Myo-Inositol 1-Phosphatase | H2O + 1D-myo-inositol 1-phosphate(2-) => myo-inositol + phosphate | cytosol | 3.1.3.25 | g.3102.peg.2278 | -
Myo-Inositol 3-Phosphatase | H2O + 1D-myo-inositol 3-phosphate(2-) => myo-inositol + phosphate | cytosol | 3.1.3.25 | g.3102.peg.2278 | -
Myo-Inositol 4-Phosphatase | H2O + 1D-myo-inositol 4-phosphate(2-) => myo-inositol + phosphate | cytosol | 3.1.3.25 | g.3102.peg.2278 | -